One subsystem of 76859.52 (emmamglass/PATHGENN), a genome-scale metabolic model of Fusobacterium animalis: 15 reactions and 16 genes.
The model file names no subsystems; reactions are grouped by the subsystem or pathway that their identifiers have in BiGG, VMH, KEGG or MetaCyc, so a group may be only a fragment of its pathway.
Identifiers like fva:FV113G1_09860 are KEGG genes, often of other species, which seem to stand in for this genome's matching genes.

- H2O + NAD + L-Alanine ⇌ NADH + NH3 + Pyruvate + H+ in the cytosol. L-Alanine:NAD+ oxidoreductase (deaminating) (EC 1.4.1.1), encoded by fva:FV113G1_09860.
- 2-Oxoglutarate + L-Alanine ⇌ Pyruvate + L-Glutamate in the cytosol. ALT (EC 2.6.1.2), encoded by bks:BBKW_1024.
- L-Alanine + Glyoxalate ⇌ Pyruvate + Glycine in the cytosol. Alanine--Glyoxylate Aminotransferase (EC 2.6.1.44), encoded by cex:CSE_12940.
- H2O + NAD + L-Glutamate ⇌ NADH + NH3 + 2-Oxoglutarate + H+ in the cytosol. L-Glutamate:NAD+ oxidoreductase (deaminating) (EC 1.4.1.2, 1.4.1.3, 1.4.1.4), encoded by fhw:RN87_05460.
- 2-Oxoglutarate + L-Aspartate ⇌ L-Glutamate + Oxaloacetate in the cytosol. 2-oxoglutarate-glutamate aminotransferase (EC 2.6.1.1), encoded by fus:HMPREF0409_00575.
- L-Glutamine + D-fructose-6-phosphate ⇌ L-Glutamate + D-Glucosamine phosphate in the cytosol. Glucosamine--Fructose-6-Phosphate Aminotransferase (Isomerizing) (EC 2.6.1.16), encoded by fus:HMPREF0409_00159.
- ATP + NH3 + L-Glutamate → ADP + Phosphate + L-Glutamine + H+ in the cytosol. Glutamate-Ammonia Ligase (EC 6.3.1.2), encoded by fne:FSDG_00184.
- H2O + L-Glutamine → NH3 + L-Glutamate in the cytosol. GLUN (EC 3.5.1.2, 3.5.1.38, 6.3.5.4), encoded by fne:FSDG_01793 or fus:HMPREF0409_00095 or fus:HMPREF0409_01564.
- L-Glutamate + H+ → CO2 + GABA in the cytosol. GLUDC (EC 4.1.1.15), encoded by fus:HMPREF0409_00729.
- NADP + 2 L-Glutamate ⇌ NADPH + 2-Oxoglutarate + L-Glutamine + H+ in the cytosol. GOGAT (EC 1.4.1.13), encoded by dtn:DTL3_1652.
- H2O + NADP + L-Glutamate ⇌ NADPH + NH3 + 2-Oxoglutarate + H+ in the cytosol. Glutamate Dehydrogenase 2 (EC 1.4.1.3, 1.4.1.4), encoded by dtn:DTL3_1652.
- L-Aspartate ⇌ D-Aspartate in the cytosol. Aspartate Racemase (EC 5.1.1.13), encoded by fne:FSDG_01210.
- H2O + O2 + L-Aspartate → NH3 + H2O2 + Oxaloacetate in the cytosol. L-ASPARTATE-OXIDASE-RXN (EC 1.4.3.16, 1.4.3.2), encoded by fne:FSDG_02218.
- ATP + NH3 + L-Aspartate → L-Asparagine + PPi + AMP + 2 H+ in the cytosol. L-Aspartate:ammonia ligase (AMP-forming) (EC 6.3.1.1, 6.3.5.4), encoded by fus:HMPREF0409_00807.
- H2O + L-Asparagine → NH3 + L-Aspartate in the cytosol. ASNN (EC 3.5.1.1, 3.5.1.38), encoded by fus:HMPREF0409_00830.

Genes: fne:FSDG_01793, fus:HMPREF0409_00095, fus:HMPREF0409_01564, fne:FSDG_01210, bks:BBKW_1024, fhw:RN87_05460, fne:FSDG_02218, fus:HMPREF0409_00159, fus:HMPREF0409_00575, fus:HMPREF0409_00807, fva:FV113G1_09860, fus:HMPREF0409_00830, fne:FSDG_00184, fus:HMPREF0409_00729, dtn:DTL3_1652, cex:CSE_12940

Subsystem: Alanine, aspartate and glutamate metabolism